Arginine and proline metabolism in Levilactobacillus brevis
Subsystem of Lactobacillus brevis strain BM-LB13908 (Tjmoutinho/Lactobacillus), a genome-scale metabolic model of Levilactobacillus brevis. It holds 8 reactions and 4 genes.
The model file names no subsystems; reactions are grouped by the subsystem or pathway that their identifiers have in BiGG, VMH, KEGG or MetaCyc, so a group may be only a fragment of its pathway.

1. ATP:L-glutamate 5-phosphotransferase, EC 2.7.2.11
   ATP + L-Glutamate <=> ADP + L-Glutamyl 5-phosphate  (cytosol)
   Genes: 1580__SBML_DOTASBML_DOT__peg_._121

2. L-glutamate-5-semialdehyde:NADP+ 5-oxidoreductase (phosphorylating), EC 1.2.1.41
   NADPH + H+ + L-Glutamyl 5-phosphate => NADP + Phosphate + L-Glutamate5-semialdehyde  (cytosol)
   Genes: 1580__SBML_DOTASBML_DOT__peg_._122

3. L-glutamate 5-semialdehyde dehydratase (spontaneous)
   L-Glutamate5-semialdehyde => H2O + H+ + 1-Pyrroline-5-carboxylate  (cytosol)

4. L-Ornithine:2-oxo-acid aminotransferase, EC 2.6.1.13
   L-Glutamate + L-Glutamate5-semialdehyde => 2-Oxoglutarate + Ornithine  (cytosol)

5. L-ornithine carboxy-lyase (putrescine-forming), EC 4.1.1.17
   Ornithine + H+ => CO2 + Putrescine  (cytosol)
   Genes: 1580__SBML_DOTASBML_DOT__peg_._2327

6. gamma-glutamyl-gamma aminobutyric acid dehydrogenase, EC 1.2.1.-
   H2O + NADP + gamma-glutamyl-gamma-butyraldehyde => NADPH + 2 H+ + gamma-Glutamyl-GABA  (cytosol)
   Genes: 1580__SBML_DOTASBML_DOT__peg_._2675

7. 4-aminobutanal:NAD+ 1-oxidoreductase, EC 1.2.1.-, 1.2.1.19, 1.2.1.3
   H2O + NAD + 4-Aminobutanal => NADH + 2 H+ + GABA  (cytosol)
   Genes: 1580__SBML_DOTASBML_DOT__peg_._2675

8. rxn05126, EC 1.2.1.-
   H2O + NAD + gamma-glutamyl-gamma-butyraldehyde => NADH + 2 H+ + gamma-Glutamyl-GABA  (cytosol)
   Genes: 1580__SBML_DOTASBML_DOT__peg_._2675